Pentose and glucuronate interconversions - Bradyrhizobium japonicum USDA 6
KEGG pathway bju00040
Organism: Bradyrhizobium japonicum USDA 6 (Prokaryotes > Bacteria > Alphaproteobacteria > Bradyrhizobium)
Genes are placed on KEGG's reference pathway by orthology. The organism may not use every step.
Only part of this genome's gene assignments is listed here.
Class: Metabolism > Carbohydrate metabolism

## Reactions
D-Xylulose <=> D-Xylulose 5-phosphate. ATP + D-Xylulose <=> ADP + D-Xylulose 5-phosphate (R01639, EC 2.7.1.17). Catalysed by xylulokinase: BJ6T_11510.
Pectin => Pectate. Pectin + n H2O <=> n Methanol + Pectate (R02362, EC 3.1.1.11). Catalysed by pectinesterase: BJ6T_78560.
D-Glucose 1-phosphate => UDP-glucose. UTP + D-Glucose 1-phosphate <=> Diphosphate + UDP-glucose (R00289, EC 2.7.7.9). Catalysed by UTP--glucose-1-phosphate uridylyltransferase: BJ6T_83460.
D-Xylonate <=> 2-Dehydro-3-deoxy-D-xylonate. D-Xylonate <=> 2-Dehydro-3-deoxy-D-xylonate + H2O (R02429, EC 4.2.1.82). Catalysed by xylonate dehydratase: BJ6T_59210.
2,5-Dioxopentanoate => 2-Oxoglutarate. 2,5-Dioxopentanoate + NAD+ + H2O <=> 2-Oxoglutarate + NADH + H+ (R11768, EC 1.2.1.-). Catalysed by alpha-ketoglutaric semialdehyde dehydrogenase: BJ6T_38350.
D-Ribulose 5-phosphate <=> D-Xylulose 5-phosphate (R01529, EC 5.1.3.1). Catalysed by ribulose-phosphate 3-epimerase: BJ6T_40520, BJ6T_72200.
D-Ribulose <=> D-Ribulose 5-phosphate. ATP + D-Ribulose <=> ADP + D-Ribulose 5-phosphate (R01526, EC 2.7.1.47). Catalysed by D-ribulokinase: BJ6T_65260.
